A KEGG organism pathway
Organism: Amycolatopsis sp. EV170708-02-1 (Prokaryotes > Bacteria > Actinomycetota > Amycolatopsis)
Genes are placed on KEGG's reference pathway by orthology. The organism may not use every step.

Reactions
* trans,trans-Farnesyl diphosphate => (1E,4S,5E,7R)-Germacra-1(10),5-dien-11-ol. trans,trans-Farnesyl diphosphate + H2O <=> (1E,4S,5E,7R)-Germacra-1(10),5-dien-11-ol + Diphosphate (R07647, EC 4.2.3.22). Catalysed by germacradienol/geosmin synthase: MJQ72_12510.
* (1E,4S,5E,7R)-Germacra-1(10),5-dien-11-ol => Geosmin. (1E,4S,5E,7R)-Germacra-1(10),5-dien-11-ol + H2O <=> Geosmin + Acetone (R09487, EC 4.1.99.16). Catalysed by germacradienol/geosmin synthase: MJQ72_12510.
* trans,trans-Farnesyl diphosphate => (-)-Germacrene D. trans,trans-Farnesyl diphosphate <=> (-)-Germacrene D + Diphosphate (R07648, EC 4.2.3.75). Catalysed by germacradienol/geosmin synthase: MJQ72_12510.

The pathway described above: Sesquiterpenoid and triterpenoid biosynthesis - Amycolatopsis sp. EV170708-02-1
KEGG pathway amye00909
Class: Metabolism > Metabolism of terpenoids and polyketides
